Threonine and Lysine Metabolism in an organism or community that the file does not name
Subsystem of SRR9219860.asm1 (Gibbons-Lab/2021_microbiome_course_data), a genome-scale metabolic model of an organism or community that the file does not name. It holds 18 reactions and 38 genes.
The model file names no subsystems; reactions are grouped by the subsystem or pathway that their identifiers have in BiGG, VMH, KEGG or MetaCyc, so a group may be only a fragment of its pathway.

1. Aminopropanol dehydrogenase reversible, EC 1.1.1.75, 2.3.1.37
   Aminoacetone + H+ + NADH <-> 1-Aminopropan-2-ol + NAD+  (cytosol)
   Genes: k141_229_80

2. Aspartate kinase, EC 2.7.2.4
   L-Aspartate + ATP <-> 4-Phospho-L-aspartate + ADP  (cytosol)
   Genes: k141_1565_1 or k141_1825_181 or k141_229_73 or k141_244_20 or k141_2535_1

3. Aspartate-semialdehyde dehydrogenase, EC 1.2.1.11
   L-Aspartate 4-semialdehyde + NADP+ + Phosphate <-> 4-Phospho-L-aspartate + H+ + NADPH  (cytosol)
   Genes: k141_1271_100 or k141_2208_69

4. L-allo-threonine dehydrogenase, EC 1.1.1.381
   L-Allo-threonine + NADP+ <-> L-2-Amino-3-oxobutanoate + H+ + NADPH  (cytosol)
   Genes: k141_701_8

5. Homoserine dehydrogenase (NADPH), EC 1.1.1.3
   L-Homoserine + NADP+ <-> L-Aspartate 4-semialdehyde + H+ + NADPH  (cytosol)
   Genes: k141_1825_181 or k141_229_73 or k141_2535_1

6. Dihydrodipicolinate synthase
   L-Aspartate 4-semialdehyde + Pyruvate -> 2,3-Dihydrodipicolinate + 2 H2O + H+  (cytosol)
   Genes: k141_2208_212

7. Dihydrodipicolinate reductase (NADPH), EC 1.3.1.26
   2,3-Dihydrodipicolinate + H+ + NADPH -> NADP+ + 2,3,4,5-Tetrahydrodipicolinate  (cytosol)
   Genes: k141_1760_2 or k141_1825_209

8. Tetrahydrodipicolinate succinylase, EC 2.3.1.117
   H2O + Succinyl-CoA + 2,3,4,5-Tetrahydrodipicolinate -> CoA + N-Succinyl-2-L-amino-6-oxoheptanedioate  (cytosol)
   Genes: k141_1825_339 or k141_2028_11 or k141_260_1

9. Succinyldiaminopimelate transaminase, EC 2.6.1.17
   2-Oxoglutarate + N-Succinyl-LL-2,6-diaminoheptanedioate <-> L-Glutamate + N-Succinyl-2-L-amino-6-oxoheptanedioate  (cytosol)
   Genes: k141_1056_7 or k141_1271_174 or k141_1592_20 or k141_2208_115 or k141_360_140 or k141_624_221 or k141_932_40

10. Homoserine kinase, EC 2.7.1.39
   ATP + L-Homoserine -> ADP + H+ + O-Phospho-L-homoserine  (cytosol)
   Genes: k141_1825_182

11. Threonine synthase, EC 4.2.3.1
   H2O + O-Phospho-L-homoserine -> Phosphate + L-Threonine  (cytosol)
   Genes: k141_1825_183

12. Threonine aldolase, EC 4.1.2.48, 4.1.2.5
   L-Threonine -> Acetaldehyde + Glycine  (cytosol)
   Genes: k141_2208_289 or k141_373_13

13. Phospho-L-threonine phosphatase (periplasmic), EC 3.1.3
   H2O + L-Threonine O-3-phosphate -> Phosphate + L-Threonine  (periplasm)
   Genes: k141_2386_165 or k141_244_50

14. Succinyl-diaminopimelate desuccinylase, EC 3.5.1.18
   H2O + N-Succinyl-LL-2,6-diaminoheptanedioate -> LL-2,6-Diaminoheptanedioate + Succinate  (cytosol)
   Genes: k141_1056_230 or k141_1179_2 or k141_2208_205

15. Diaminopimelate epimerase, EC 5.1.1.7
   LL-2,6-Diaminoheptanedioate <-> Meso-2,6-Diaminoheptanedioate  (cytosol)
   Genes: k141_2165_40

16. Diaminopimelate decarboxylase, EC 4.1.1.20
   Meso-2,6-Diaminoheptanedioate + H+ -> CO2 + L-Lysine  (cytosol)
   Genes: k141_1056_182 or k141_1540_2

17. Lysine decarboxylase, EC 4.1.1.18
   H+ + L-Lysine -> 1,5-Diaminopentane + CO2  (cytosol)
   Genes: k141_1825_360 or k141_215_1 or k141_244_114 or k141_244_129

18. L-allo-Threonine Aldolase
   L-Allo-threonine -> Acetaldehyde + Glycine  (cytosol)
   Genes: k141_2208_289 or k141_373_13